One subsystem of AGORA2 Escherichia coli OK1180, a genome-scale metabolic model of Escherichia coli OK1180, version 2.01: 6 reactions and 3 genes.

reaction | equation | compartment | EC | gene rule | PMID
carbamate hydro-lyase | Cyanate + H2O => Carbamate | cytosol | 4.2.1.104 | ECOK1180_RS13045 | -
carbamate hydro-lyase | Carbamate + 2 H+ <=> CO2 + Ammonium | cytosol | 4.2.1.104 | ECOK1180_RS13045 | -
Cyanate C-N-lyase | Cyanate + H+ + Bicarbonate <=> Carbamate + CO2 | cytosol | - | ECOK1180_RS13045 | -
nitric oxide dioxygenase | NADH + 2 Nitric oxide + 2 O2 => H+ + NAD+ + 2 Nitrate | cytosol | 1.14.12.17 | 670904.4.3669_88.peg | -
nitric oxide dioxygenase | NADPH + 2 Nitric oxide + 2 O2 => H+ + NADP+ + 2 Nitrate | cytosol | 1.14.12.17 | 670904.4.3669_88.peg | -
Ureidoglycolate hydrolase | H2O + 2 H+ + (-)-Ureidoglycolate => CO2 + glyoxylate + 2 Ammonium | cytosol | 3.5.3.19 | ECOK1180_RS13845 | -

Subsystem: Nitrogen metabolism